E. coli iJR904 (bioasp/meneco-pp): Exchange and demand reactions
Organism: an organism or community that the file does not name
159 reactions.

Boundary reactions, cytosol, leaves the system: P-Cresol; Aminoacetaldehyde; (2R,4S)-2-methyl-2,3,3,4-tetrahydroxytetrahydrofuran; Oxamate.

Boundary reactions, extraorganism, both ways: (R)-Propane-1,2-diol; 1,4-alpha-D-glucan; 2',3'-Cyclic CMP; 2',3'-Cyclic GMP; 2',3'-Cyclic UMP; 2,3-diaminopropionate; Meso-2,6-Diaminoheptanedioate; 3,4-Dihydroxyphenylacetaldehyde; 3 AMP C10H12N5O7P; 3 CMP C9H12N3O8P; Guanosine 3 phosphate C10H12N5O8P; 3-hydroxycinnamic acid; 3-Hydroxypropanoate; 3-(3-hydroxy-phenyl)propionate; 3 UMP C9H11N2O9P; 5-Dehydro-D-gluconate; 5-Methylthio-D-ribose; L-alanine-D-glutamate; L-alanine-D-glutamate-meso-2,6-diaminoheptanedioate-D-alanine; L-alanine-L-glutamate; N-Acetyl-D-galactosamine 1-phosphate; N-Acetyl-D-glucosamine 1-phosphate; N-Acetylmuramate; 4-Amino-4-deoxy-L-arabinose modified core oligosaccharide lipid A; O-Acetyl-L-serine; Silver; Agmatine; ala-B; ala-D; ala-L; all-D; N-Acetyl-D-glucosamine(anhydrous)N-Acetylmuramic acid; arab-L; Aerobactin minus Fe3; arbtn-fe3; arg-L; ascb-L; asn-L; asp-L; Chloramphenicol; Core oligosaccharide lipid A; Core oligosaccharide lipid A diphosphate; Coprogen; cpgn-un; crn-D; Cu+; Hydrogen cyanide; cys-D; cys-L; dad-2; DAMP C10H12N5O6P; Decanoate (n-C10:0); DCMP C9H12N3O7P; DGMP C10H12N5O7P; Dihydroxyacetone; DIMP C10H12N4O7P; Doxorubicin; DUMP C9H11N2O8P; (enterobacterial common antigen)x4 core oligosaccharide lipid A; Phosphoethanolamine KDO(2)-lipid (A); D-Fructose 6-phosphate; Fe(III)dicitrate; Ferric 2,3-dihydroxybenzoylserine; Fe(III)hydroxamate; fe3hox-un; fecrm-un; Fe-enterobactin; Generic ferrioxamine-Fe-III; feoxam-un; Fructoselysine; fuc-L; D-Glucose 1-phosphate; Sn-Glycero-3-phosphocholine; Sn-Glycero-3-phosphoethanolamine; Glycerophosphoglycerol; Sn-Glycero-3-phospho-1-inositol; Glycerophosphoserine; gal-bD; Alpha-D-Galactose 1-phosphate; galct-D; galctn-D; galctn-L; D-Glucosamine 6-phosphate; GDP C10H12N5O11P2; glc-D; D-Glucuronate 1-phosphate; gln-L; glu-L; D-Glyceraldehyde; (R)-Glycerate; Glycerol 2-phosphate; GMP C10H12N5O8P; Hepta-acylated core oligosaccharide lipid A (E. coli); Hexadecenoate (n-C16:1); his-L; hom-L; Hexanoate (n-C6:0); idon-L; ile-L; IMP C10H11N4O8P; lac-D; lac-L; leu-L; KDO(2)-lipid (A); Cold adapted KDO(2)-lipid (A); Lipoate; lys-L; lyx-L; mal-D; Maltotetraose; 2(alpha-D-Mannosyl)-D-glycerate; met-D; metsox-R-L; metsox-S-L; Minocycline; Myo-Inositol hexakisphosphate; S-Methyl-L-methionine; Novobiocin; (O16 antigen)x4 core oligosaccharide lipid A; Superoxide anion; Octanoate (n-C8:0); Phenylacetaldehyde; phe-L; (R)-Pantothenate; pro-L; L-Prolinylglycine; Psicoselysine; pser-L; Quinate; Rifampin; rib-D; sbt-D; ser-D; ser-L; tartr-D; tartr-L; Thiocyanate; thr-L; L-Threonine O-3-phosphate; trp-L; Tetradecenoate (n-C14:1); Tetracycline; Tungstate; tyr-L; Phosphotyrosine; UDP-N-acetyl-D-glucosamine; UDP-N-acetyl-D-galactosamine; UDPglucose; UDPgalactose; UDP-D-glucuronate.

Boundary reactions, extraorganism, both ways: UMP C9H11N2O9P; val-L; Xanthosine 5'-phosphate; xyl-D; xylu-L.